One subsystem of AGORA2 Staphylococcus aureus M0823, a genome-scale metabolic model of Staphylococcus aureus M0823, version 2.01: 8 reactions and 5 genes.

reaction | equation | compartment | EC | gene rule | PMID
1-deoxy-D-xylulose 5-phosphate synthase | Glyceraldehyde 3-phosphate + H+ + Pyruvate → CO2 + 1-deoxy-D-xylulose 5-phosphate | cytosol | 4.1.3.37 | - | -
geranylgeranyltranstransferase | 2-trans,6-trans,10-trans-geranylgeranyl diphosphate(3-) + Isopentenyl diphosphate → all-trans-Pentaprenyl diphosphate + Diphosphate | cytosol | 2.5.1.81 | U3K_RS11515 or U3K_RS11525 | -
trans-pentaprenyltranstransferase | Isopentenyl diphosphate + all-trans-Pentaprenyl diphosphate → all-trans-Hexaprenyl diphosphate + Diphosphate | cytosol | 2.5.1.90 | U3K_RS11515 or U3K_RS11525 | -
trans-hexaprenyltranstransferase | all-trans-Hexaprenyl diphosphate + Isopentenyl diphosphate → all-trans-Heptaprenyl diphosphate + Diphosphate | cytosol | 2.5.1.30 | U3K_RS11515 and U3K_RS11525 | -
all-trans-Heptaprenyltransferase | all-trans-Heptaprenyl diphosphate + Isopentenyl diphosphate → all-trans-Octaprenyl diphosphate + Diphosphate | cytosol | 2.5.1.90 | - | -
2-C-methyl-D-erythritol 4-phosphate cytidylyltransferase | 2-C-methyl-D-erythritol 4-phosphate + CTP + H+ → 4-(cytidine 5-diphospho)-2-C-methyl-D-erythritol + Diphosphate | cytosol | 2.7.7.60 | U3K_RS05290 or U3K_RS05310 | -
4-(cytidine 5-diphospho)-2-C-methyl-D-erythritol kinase | 4-(cytidine 5-diphospho)-2-C-methyl-D-erythritol + ATP → 2-phospho-4-(cytidine 5-diphospho)-2-C-methyl-D-erythritol + ADP + H+ | cytosol | 2.7.1.148 | U3K_RS06360 | -
prenyl transferase | Farnesyl diphosphate + 4 Isopentenyl diphosphate → all-trans-Heptaprenyl diphosphate + 4 Diphosphate | cytosol | 2.5.1.30 | - | -

Genes: U3K_RS06360, U3K_RS11515, U3K_RS11525, U3K_RS05290, U3K_RS05310

Subsystem: Terpenoid backbone biosynthesis